Cardiolipin Biosynthesis CL(20:4(5Z,8Z,11Z,14Z)/18:4(6Z,9Z,12Z,15Z)/14:0/22:5(4Z,7Z,10Z,13Z,16Z)) (SMP0244271)

Organism: Homo sapiens
Category: Metabolite Pathway / Metabolic

Summary
Cardiolipin (CL) is an important component of the inner mitochondrial membrane where it constitutes about 20% of the total lipid composition. It is essential for the optimal function of numerous enzymes that are involved in mitochondrial energy metabolism (Wikipedia). Cardiolipin biosynthesis occurs mainly in the mitochondria, but there also exists an alternative synthesis route for CDP-diacylglycerol that takes place in the endoplasmic reticulum. This second route may supplement this pathway. All membrane-localized enzymes are coloured dark green in the image. First, dihydroxyacetone phosphate (or glycerone phosphate) from glycolysis is used by the cytosolic enzyme glycerol-3-phosphate dehydrogenase [NAD(+)] to synthesize sn-glycerol 3-phosphate. Second, the mitochondrial outer membrane enzyme glycerol-3-phosphate acyltransferase esterifies an acyl-group to the sn-1 position of sn-glycerol 3-phosphate to form 1-acyl-sn-glycerol 3-phosphate (lysophosphatidic acid or LPA). Third, the enzyme 1-acyl-sn-glycerol-3-phosphate acyltransferase converts LPA into phosphatidic acid (PA or 1,2-diacyl-sn-glycerol 3-phosphate) by esterifying an acyl-group to the sn-2 position of the glycerol backbone. PA is then transferred to the inner mitochondrial membrane to continue cardiolipin synthesis. Fourth, magnesium-dependent phosphatidate cytidylyltransferase catalyzes the conversion of PA into CDP-diacylglycerol. Fifth, CDP-diacylglycerol--glycerol-3-phosphate 3-phosphatidyltransferase synthesizes phosphatidylglycerophosphate (PGP). Sixth, phosphatidylglycerophosphatase and protein-tyrosine phosphatase dephosphorylates PGP to form phosphatidylglycerol (PG). Last, cardiolipin synthase catalyzes the synthesis of cardiolipin by transferring a phosphatidyl group from a second CDP-diacylglycerol to PG. It requires a divalent metal cation cofactor.

Proteins
Glycerol-3-phosphate dehydrogenase [NAD(+)], cytoplasmic (GPD1, P21695); 1-Acyl-sn-glycerol-3-phosphate acyltransferase epsilon (AGPAT5, Q9NUQ2); Phosphatidate cytidylyltransferase 2 (CDS2, O95674); CDP-diacylglycerol--glycerol-3-phosphate 3-phosphatidyltransferase, mitochondrial (PGS1, Q32NB8); Phosphatidylglycerophosphatase and protein-tyrosine phosphatase 1 (PTPMT1, Q8WUK0); Cardiolipin synthase (CRLS1, Q9UJA2); Glycerol-3-phosphate acyltransferase

Genes in the diagram
GPAM

Metabolites
Arachidonyl-CoA; Coenzyme A; Cytidine monophosphate; Cytidine triphosphate; Dihydroxyacetone phosphate; Glycerol 3-phosphate; Hydrogen Ion; LysoPA(20:4(5Z,8Z,11Z,14Z)/0:0); NAD; NADH; PA(20:4(5Z,8Z,11Z,14Z)/18:4(6Z,9Z,12Z,15Z)); PG(16:0/16:0); Phosphate; Pyrophosphate; Stearidonoyl-CoA; Water

Reactions among these elements
1. Dihydroxyacetone phosphate + NADH => Glycerol 3-phosphate + NAD; catalyst: Glycerol-3-phosphate dehydrogenase [NAD(+)], cytoplasmic (GPD1)
2. Arachidonyl-CoA + Glycerol 3-phosphate => Coenzyme A + LysoPA(20:4(5Z,8Z,11Z,14Z)/0:0); catalyst: Glycerol-3-phosphate acyltransferase (GPAM)

References
PMID 16678169, PMID 21173190, PMID 22409430, PMID 18238778, PMID 16460752, PMID 24549054, PMID 7772607, PMID 14702039, PMID 17974005